Arginine biosynthesis - Corynebacterium sp. NML98-0116
KEGG pathway corn00220
Organism: Corynebacterium sp. NML98-0116 (Prokaryotes > Bacteria > Actinomycetota > Corynebacterium)
Projected from a reference pathway through KEGG orthologs, so not all of it need apply to this organism.
Only part of this genome's gene assignments is listed here.
Class: Metabolism > Amino acid metabolism

Ornithine biosynthesis, glutamate => ornithine (module M00028, complete in this genome)
1. L-Glutamate => N-Acetyl-L-glutamate. Acetyl-CoA + L-Glutamate <=> CoA + N-Acetyl-L-glutamate (R00259, EC 2.3.1.1). Catalysed by glutamate N-acetyltransferase / amino-acid N-acetyltransferase: BJP05_05435, BJP05_07675; N-acetylglutamate synthase: BJP05_01415.
2. N-Acetyl-L-glutamate => N-Acetyl-L-glutamate 5-phosphate. ATP + N-Acetyl-L-glutamate <=> ADP + N-Acetyl-L-glutamate 5-phosphate (R02649, EC 2.7.2.8). Catalysed by acetylglutamate kinase: BJP05_07670.
3. N-Acetyl-L-glutamate 5-phosphate => N-Acetyl-L-glutamate 5-semialdehyde. N-Acetyl-L-glutamate 5-semialdehyde + Orthophosphate + NADP+ <=> N-Acetyl-L-glutamate 5-phosphate + NADPH + H+ (R03443, EC 1.2.1.38). Catalysed by N-acetyl-gamma-glutamyl-phosphate reductase: BJP05_07680.
4. N-Acetyl-L-glutamate 5-semialdehyde => N-Acetylornithine. N-Acetylornithine + 2-Oxoglutarate <=> N-Acetyl-L-glutamate 5-semialdehyde + L-Glutamate (R02283, EC 2.6.1.11). Catalysed by acetylornithine/N-succinyldiaminopimelate aminotransferase: argD (BJP05_07665).
5. N-Acetylornithine <=> L-Ornithine. N-Acetylornithine + L-Glutamate <=> L-Ornithine + N-Acetyl-L-glutamate (R02282, EC 2.3.1.35). Catalysed by glutamate N-acetyltransferase / amino-acid N-acetyltransferase: BJP05_05435, BJP05_07675.

Arginine biosynthesis, ornithine => arginine (module M00844, complete in this genome)
1. Carbamoyl phosphate + L-Ornithine => L-Citrulline. Carbamoyl phosphate + L-Ornithine <=> Orthophosphate + L-Citrulline (R01398, EC 2.1.3.3). Catalysed by ornithine carbamoyltransferase: BJP05_05430.
2. L-Citrulline + L-Aspartate => N-(L-Arginino)succinate. ATP + L-Citrulline + L-Aspartate <=> AMP + Diphosphate + N-(L-Arginino)succinate (R01954, EC 6.3.4.5). Catalysed by argininosuccinate synthase: BJP05_05420.
3. N-(L-Arginino)succinate => L-Arginine + Fumarate. N-(L-Arginino)succinate <=> Fumarate + L-Arginine (R01086, EC 4.3.2.1). Catalysed by argininosuccinate lyase: BJP05_05415.

Ornithine-ammonia cycle (module M00978, partly present)
1. Ammonia => L-Glutamine. ATP + L-Glutamate + Ammonia <=> ADP + Orthophosphate + L-Glutamine (R00253, EC 6.3.1.2). Catalysed by glutamine synthetase: BJP05_03255, BJP05_03330.
2. L-Glutamine => Carbamoyl phosphate. 2 ATP + L-Glutamine + HCO3- + H2O <=> 2 ADP + Orthophosphate + L-Glutamate + Carbamoyl phosphate (R00575, EC 6.3.5.5). Catalysed by carbamoyl-phosphate synthase large subunit: BJP05_04730; carbamoyl-phosphate synthase small subunit: BJP05_04725.
3. Carbamoyl phosphate => L-Citrulline. Reaction R01398 (BJP05_05430), as in step 1 of module M00844.
4. L-Citrulline => N-(L-Arginino)succinate. Reaction R01954 (BJP05_05420), as in step 2 of module M00844.
5. N-(L-Arginino)succinate => L-Arginine. Reaction R01086 (BJP05_05415), as in step 3 of module M00844.
6. L-Arginine => CO2 + Ammonia. Reaction R13308.

Further reactions
  L-Glutamate <=> Ammonia. L-Glutamate + NADP+ + H2O <=> 2-Oxoglutarate + Ammonia + NADPH + H+ (R00248, EC 1.4.1.4). Catalysed by glutamate dehydrogenase (NADP+): BJP05_07685.
  L-Glutamine => Ammonia. L-Glutamine + H2O <=> L-Glutamate + Ammonia (R00256, EC 3.5.1.2, 6.3.5.5). Catalysed by carbamoyl-phosphate synthase large subunit: BJP05_04730; carbamoyl-phosphate synthase small subunit: BJP05_04725; phosphoribosylformylglycinamidine synthase subunit PurQ / glutaminase: BJP05_01900.
  Urea => Ammonia + HCO3-. Urea + 2 H2O <=> HCO3- + 2 Ammonia (R13420, EC 3.5.1.5). Catalysed by urease subunit alpha: BJP05_07605; urease subunit beta: BJP05_07610; urease subunit gamma: BJP05_07615.
  2-Oxoglutarate => L-Glutamate. L-Alanine + 2-Oxoglutarate <=> Pyruvate + L-Glutamate (R00258, EC 2.6.1.2). Catalysed by alanine-synthesizing transaminase: BJP05_01145.

Modules complete in this genome
  Ornithine biosynthesis, glutamate => ornithine (M00028)
  Arginine biosynthesis, ornithine => arginine (M00844)
